Enterobacter-Hormaechei (paromita98/RECONSTRUCTION-OF-GENOME-SCALE-METABOLIC-MODEL): trehalose biosynthesis IV
Organism: Enterobacter hormaechei
3 reactions and 2 genes.

1. Maltose alpha-D-glucosylmutase (rxn01134_c0), EC 5.4.99.16
   Maltose <-> TRHL  (cytosol)
   Genes: NZ_CP035385_1_3807410_3809005 or NZ_CP035385_1_504713_503178

2. Maltose alpha-D-glucosylmutase (rxn15225_c0), EC 5.4.99.16
   alpha-Maltose <-> TRHL  (cytosol)
   Genes: NZ_CP035385_1_3807410_3809005 or NZ_CP035385_1_504713_503178

3. Maltose alpha-D-glucosylmutase (rxn15226_c0), EC 5.4.99.16
   beta-Maltose <-> TRHL  (cytosol)
   Genes: NZ_CP035385_1_3807410_3809005 or NZ_CP035385_1_504713_503178

Genes: NZ_CP035385_1_3807410_3809005, NZ_CP035385_1_504713_503178